Pathway: RNA degradation - Sulfitobacter sp. OXR-159
KEGG pathway sulq03018
Organism: Sulfitobacter sp. OXR-159 (Prokaryotes > Bacteria > Alphaproteobacteria > Sulfitobacter)
Derived from the reference map by orthology, which does not show that the pathway is active here.
Only part of this genome's gene assignments is listed here.
Class: Genetic Information Processing > Folding, sorting and degradation

The correct processing, quality control and turnover of cellular RNA molecules are critical to many aspects in the expression of genetic information. In eukaryotes, two major pathways of mRNA decay exist and both pathways are initiated by poly(A) shortening of the mRNA. In the 5' to 3' pathway, this is followed by decapping which then permits the 5' to 3' exonucleolytic degradation of transcripts. In the 3' to 5' pathway, the exosome, a large multisubunit complex, plays a key role. The exosome exists in archaeal cells, too. In bacteria, endoribonuclease E, a key enzyme involved in RNA decay and processing, organizes a protein complex called degradosome. RNase E or R interacts with the phosphate-dependent exoribonuclease polynucleotide phosphorylase, DEAD-box helicases, and additional factors in the RNA-degrading complex.

Genes
- pnp (T8A63_02115): polyribonucleotide nucleotidyltransferase [K00962; EC 2.7.7.8]
- rho (T8A63_00370): transcription termination factor Rho [K03628]
- dnaK (T8A63_00100): molecular chaperone DnaK [K04043]
- groL (T8A63_03415): chaperonin GroEL [K04077; EC 5.6.1.7]
